SRR9206389.asm1 (Gibbons-Lab/2021_microbiome_course_data): Terpenoid backbone biosynthesis
Organism: an organism or community that the file does not name
3 reactions and 3 genes.
The model file names no subsystems; reactions are grouped by the subsystem or pathway that their identifiers have in BiGG, VMH, KEGG or MetaCyc, so a group may be only a fragment of its pathway.

1. Geranylgeranyltranstransferase, EC 2.5.1.81
   Geranylgeranyl diphosphate + Isopentenyl diphosphate -> All trans Pentaprenyl diphosphate + Diphosphate  (cytosol)
   Genes: k141_38_140 or k141_55_47

2. Trans pentaprenyltranstransferase, EC 2.5.1.-
   Isopentenyl diphosphate + All trans Pentaprenyl diphosphate -> All trans Hexaprenyl diphosphate + Diphosphate  (cytosol)
   Genes: k141_55_47

3. 2C-methyl-D-erythritol 2,4 cyclodiphosphate dehydratase
   2-C-methyl-D-erythritol 2,4-cyclodiphosphate + NADPH -> 1-hydroxy-2-methyl-2-(E)-butenyl 4-diphosphate + H2O + NADP+  (cytosol)
   Genes: k141_27_31